SRR9220617.asm1 (Gibbons-Lab/2021_microbiome_course_data): Selenoamino acid metabolism
Organism: an organism or community that the file does not name
4 reactions and 6 genes.
The model file names no subsystems; reactions are grouped by the subsystem or pathway that their identifiers have in BiGG, VMH, KEGG or MetaCyc, so a group may be only a fragment of its pathway.

- ATP + H+ + Selenate => Adenylylselenate + Diphosphate in the cytosol. Selenate adenylyltransferase (EC 2.7.7.4), encoded by k141_165_249 or (k141_165_247 and k141_165_248).
- Adenylylselenate + ATP => 3'-Phosphoadenylylselenate + ADP + H+ in the cytosol. Adenylyl-selenate kinase (EC 2.7.1.25), encoded by k141_165_249 or (k141_165_247 and k141_165_248).
- O-Acetyl-L-serine + Selenide => Acetate + Selenocysteine in the cytosol. O3-Acetyl-L-serine acetate-lyase (adding hydrogen sulfide), cytosol (EC 2.5.1.47), encoded by k141_139_79 or k141_139_85.
- NADPH + Selenocysteine => L-Alanine + NADP+ + Selenide in the cytosol. Selenocysteine lyase (nadph), encoded by k141_51_69.